Transport of unknown mechanism in an organism or community that the file does not name
Subsystem of SRR9221952.asm1 (Gibbons-Lab/2021_microbiome_course_data), a genome-scale metabolic model of an organism or community that the file does not name. It holds 6 reactions and 1 gene.
The model file names no subsystems; reactions are grouped by the subsystem or pathway that their identifiers have in BiGG, VMH, KEGG or MetaCyc, so a group may be only a fragment of its pathway.

1. Release of biotin across the basolatral membrane (BTNTe)
   Biotin [cytosol] <-> Biotin [extracellular space]
   Genes: k141_954_135
   Rhea 28458, 28459; MetaNetX MNXR96333

2. DH23t
   2,3-Dihydroxybenzoate [cytosol] + H+ [cytosol] -> 2,3-dihydroxybenzoate [extracellular space]

3. HAMt
   Hydroxylamine [extracellular space] -> Hydroxylamine [cytosol]

4. IBTOLt
   Isobutanol [cytosol] -> Isobutanol [extracellular space]

5. Transport of (R)-Pantothenate (PNTOte)
   (R)-Pantothenate [extracellular space] <-> (R)-Pantothenate [cytosol]
   Rhea 34975, 34976; MetaNetX MNXR103051

6. Thiamine transprot (passive - red blood cell) (THMtrbc)
   Thiamin [extracellular space] <-> Thiamin [cytosol]
   MetaNetX MNXR131128